Prevotella_bergensis_DSM_17361_SEED_model (Waschina/gapseqEval): Galactose metabolism
Organism: Hallella bergensis DSM 17361
12 reactions and 11 genes.
The model file names no subsystems; reactions are grouped by the subsystem or pathway that their identifiers have in BiGG, VMH, KEGG or MetaCyc, so a group may be only a fragment of its pathway.

reaction | equation | compartment | EC | gene rule | PMID
rxn02597_c0: Stachyose fructohydrolase | H2O + Stachyose ⇌ D-Fructose + Manninotriose | cytosol_0 | 3.2.1.26 | fig|585502.3.peg.1809 | -
rxn00214_c0: UDPglucose 4-epimerase | UDP-glucose ⇌ UDP-galactose | cytosol_0 | 5.1.3.2 | fig|585502.3.peg.1494 or fig|585502.3.peg.799 | -
rxn00358_c0: UDP-D-galactopyranose furanomutase | UDP-galactose ⇌ UDP-D-galacto-1,4-furanose | cytosol_0 | 5.4.99.9 | fig|585502.3.peg.569 | -
rxn00575_c0: sucrose glucohydrolase | H2O + Sucrose → D-Glucose + D-Fructose | cytosol_0 | 3.2.1.10, 3.2.1.20, 3.2.1.48 | fig|585502.3.peg.129 | -
rxn02318_c0: D-Galactose 6-phosphate ketol-isomerase | 6-Phospho-D-galactose ⇌ D-Tagatose 6-phosphate | cytosol_0 | 5.3.1.26 | fig|585502.3.peg.668 | -
rxn02316_c0: UTP:D-Tagatose 6-phosphate 1-phosphotransferase | UTP + D-Tagatose 6-phosphate ⇌ UDP + H+ + D-Tagatose 1,6-biphosphate | cytosol_0 | 2.7.1.11 | fig|585502.3.peg.476 or fig|585502.3.peg.477 | -
rxn02315_c0: CTP:D-Tagatose 6-phosphate 1-phosphotransferase | CTP + D-Tagatose 6-phosphate ⇌ H+ + CDP + D-Tagatose 1,6-biphosphate | cytosol_0 | 2.7.1.11 | fig|585502.3.peg.476 or fig|585502.3.peg.477 | -
rxn02314_c0: ATP:D-tagatose-6-phosphate 1-phosphotransferase | ATP + D-Tagatose 6-phosphate ⇌ ADP + H+ + D-Tagatose 1,6-biphosphate | cytosol_0 | 2.7.1.11, 2.7.1.144, 2.7.1.56 | fig|585502.3.peg.760 or (fig|585502.3.peg.476 or fig|585502.3.peg.477) or fig|585502.3.peg.2332 | -
rxn02317_c0: ITP:D-Tagatose 6-phosphate 1-phosphotransferase | ITP + D-Tagatose 6-phosphate ⇌ H+ + IDP + D-Tagatose 1,6-biphosphate | cytosol_0 | 2.7.1.11 | fig|585502.3.peg.476 or fig|585502.3.peg.477 | -
rxn01737_c0: Raffinose fructohydrolase | H2O + Melitose → D-Fructose + Melibiose | cytosol_0 | 3.2.1.26 | fig|585502.3.peg.1809 | -
rxn00783_c0: 2 dehydro 3 deoxy D galactonate 6 phosphate D glyceraldehyde 3 phosphate lyase pyruvate forming | 2-Dehydro-3-deoxy-D-galactonate 6-phosphate ⇌ Pyruvate + Glyceraldehyde3-phosphate | cytosol_0 | 4.1.2.21, 4.1.2.55 | fig|585502.3.peg.2235 | -
rxn00808_c0: ATP:D-galactose 1-phosphotransferase | ATP + Galactose ⇌ ADP + H+ + D-Galactose 1-phosphate | cytosol_0 | 2.7.1.6 | fig|585502.3.peg.2332 | -